A KEGG organism pathway
Organism: Shigella dysenteriae 1617 (serotype 1) (Prokaryotes > Bacteria > Enterobacteria > Shigella) (part 2 of 2)
Projected from a reference pathway through KEGG orthologs, so not all of it need apply to this organism.

Reaction sequence 14:
4) ADP => ATP. ATP + NDP <=> ADP + Nucleoside triphosphate (R00331, EC 2.7.4.6). Catalysed by nucleoside-diphosphate kinase: Asd1617_03655.

Reaction sequence 15:
1) Octanoyl-[acp] => [Lipoyl-carrier protein E2]-N6-octanoyl-L-lysine. Octanoyl-[acp] + Lipoyl-carrier protein E2 <=> [Lipoyl-carrier protein E2]-N6-octanoyl-L-lysine + Acyl-carrier protein (R12427, EC 2.3.1.181). Catalysed by lipoyl(octanoyl) transferase: Asd1617_00717.
2) [Lipoyl-carrier protein E2]-N6-octanoyl-L-lysine => Enzyme N6-(dihydrolipoyl)lysine. [Lipoyl-carrier protein E2]-N6-octanoyl-L-lysine + [Fe-S] cluster scaffold protein carrying a [4Fe-4S]2+ cluster + 2 S-Adenosyl-L-methionine + 2 Reduced [2Fe-2S] ferredoxin + 8 H+ <=> Enzyme N6-(dihydrolipoyl)lysine + [Fe-S] cluster scaffold protein + 2 Hydrogen sulfide + 4 Fe2+ + 2 L-Methionine + 2 5'-Deoxyadenosine + 2 Oxidized [2Fe-2S] ferredoxin (R12423, EC 2.8.1.8). Catalysed by lipoyl synthase: Asd1617_00715.
3) From the substrate of step 1: Octanoyl-[acp] => [Glycine cleavage system H]-N6-octanoyl-L-lysine. Octanoyl-[acp] + Glycine cleavage system H <=> [Glycine cleavage system H]-N6-octanoyl-L-lysine + Acyl-carrier protein (R12428, EC 2.3.1.181). Catalysed by lipoyl(octanoyl) transferase: Asd1617_00717.
4) [Glycine cleavage system H]-N6-octanoyl-L-lysine => Dihydrolipoylprotein. [Glycine cleavage system H]-N6-octanoyl-L-lysine + [Fe-S] cluster scaffold protein carrying a [4Fe-4S]2+ cluster + 2 S-Adenosyl-L-methionine + 2 Reduced [2Fe-2S] ferredoxin + 8 H+ <=> Dihydrolipoylprotein + [Fe-S] cluster scaffold protein + 2 Hydrogen sulfide + 4 Fe2+ + 2 L-Methionine + 2 5'-Deoxyadenosine + 2 Oxidized [2Fe-2S] ferredoxin (R12424, EC 2.8.1.8). Catalysed by lipoyl synthase: Asd1617_00715.

Reaction sequence 16:
1) L-Glutamate => gamma-L-Glutamyl-L-cysteine. ATP + L-Glutamate + L-Cysteine <=> ADP + Orthophosphate + gamma-L-Glutamyl-L-cysteine (R00894, EC 6.3.2.2). Catalysed by glutamate---cysteine ligase: Asd1617_03879.
2) gamma-L-Glutamyl-L-cysteine => Glutathione. ATP + gamma-L-Glutamyl-L-cysteine + Glycine <=> ADP + Orthophosphate + Glutathione (R00497, EC 6.3.2.3). Catalysed by glutathione synthase: Asd1617_04171.

Reaction sequence 17 (genes listed for only part of it):
1) Sulfur-carrier protein => Adenylyl-[sulfur-carrier protein]. Sulfur-carrier protein + ATP <=> Adenylyl-[sulfur-carrier protein] + Diphosphate (R07459, EC 2.7.7.73). Catalysed by sulfur carrier protein ThiS adenylyltransferase: Asd1617_04925.
2) Adenylyl-[sulfur-carrier protein] => Thiocarboxy-[sulfur-carrier protein]. [Enzyme]-S-sulfanylcysteine + Adenylyl-[sulfur-carrier protein] + Reduced acceptor <=> AMP + Thiocarboxy-[sulfur-carrier protein] + [Enzyme]-cysteine + Acceptor (R07461, EC 2.8.1.4). Catalysed by tRNA uracil 4-sulfurtransferase: Asd1617_00382.
3) New starting compound: L-Tyrosine => Iminoglycine. L-Tyrosine + S-Adenosyl-L-methionine + Reduced acceptor <=> Iminoglycine + 4-Cresol + 5'-Deoxyadenosine + L-Methionine + Acceptor (R10246, EC 4.1.99.19). Catalysed by 2-iminoacetate synthase: Asd1617_04928.
4) 1-Deoxy-D-xylulose 5-phosphate + Iminoglycine + Thiocarboxy-[sulfur-carrier protein] => 2-[(2R,5Z)-2-Carboxy-4-methylthiazol-5(2H)-ylidene]ethyl phosphate. 1-Deoxy-D-xylulose 5-phosphate + Iminoglycine + Thiocarboxy-[sulfur-carrier protein] <=> 2-[(2R,5Z)-2-Carboxy-4-methylthiazol-5(2H)-ylidene]ethyl phosphate + Sulfur-carrier protein + 2 H2O (R10247, EC 2.8.1.10). Catalysed by thiazole synthase: Asd1617_04926, Asd1617_04927.
5) 2-[(2R,5Z)-2-Carboxy-4-methylthiazol-5(2H)-ylidene]ethyl phosphate => 2-(2-Carboxy-4-methylthiazol-5-yl)ethyl phosphate. Reaction R09977. No gene is listed for this step.
6) New starting compound: Aminoimidazole ribotide => 4-Amino-2-methyl-5-(phosphooxymethyl)pyrimidine. Aminoimidazole ribotide + S-Adenosyl-L-methionine <=> 4-Amino-2-methyl-5-(phosphooxymethyl)pyrimidine + 5'-Deoxyadenosine + L-Methionine + Formate + CO (R03472, EC 4.1.99.17). Catalysed by phosphomethylpyrimidine synthase: Asd1617_04923.
7) 4-Amino-2-methyl-5-(phosphooxymethyl)pyrimidine => 4-Amino-5-hydroxymethyl-2-methylpyrimidine diphosphate. ATP + 4-Amino-2-methyl-5-(phosphooxymethyl)pyrimidine <=> ADP + 4-Amino-5-hydroxymethyl-2-methylpyrimidine diphosphate (R04509, EC 2.7.4.7). Catalysed by hydroxymethylpyrimidine/phosphomethylpyrimidine kinase: Asd1617_03076.
8) 4-Amino-5-hydroxymethyl-2-methylpyrimidine diphosphate + 2-(2-Carboxy-4-methylthiazol-5-yl)ethyl phosphate => Thiamin monophosphate. 4-Amino-5-hydroxymethyl-2-methylpyrimidine diphosphate + 2-(2-Carboxy-4-methylthiazol-5-yl)ethyl phosphate <=> Thiamin monophosphate + Diphosphate + CO2 (R10712, EC 2.5.1.3). Catalysed by thiamine-phosphate pyrophosphorylase: Asd1617_04924.
9) Thiamin monophosphate => Thiamin diphosphate. ATP + Thiamin monophosphate <=> ADP + Thiamin diphosphate (R00617, EC 2.7.4.16). Catalysed by thiamine-monophosphate kinase: Asd1617_00396.

Reaction sequence 18 (genes listed for only part of it):
1) Chorismate <=> Isochorismate (R01717, EC 5.4.4.2). Catalysed by menaquinone-specific isochorismate synthase: Asd1617_03320.
2) Isochorismate => 2-Succinyl-5-enolpyruvyl-6-hydroxy-3-cyclohexene-1-carboxylate. Isochorismate + 2-Oxoglutarate <=> 2-Succinyl-5-enolpyruvyl-6-hydroxy-3-cyclohexene-1-carboxylate + CO2 (R08165, EC 2.2.1.9). Catalysed by 2-succinyl-5-enolpyruvyl-6-hydroxy-3-cyclohexene-1-carboxylate synthase: Asd1617_03319.
3) 2-Succinyl-5-enolpyruvyl-6-hydroxy-3-cyclohexene-1-carboxylate => (1R,6R)-6-Hydroxy-2-succinylcyclohexa-2,4-diene-1-carboxylate. 2-Succinyl-5-enolpyruvyl-6-hydroxy-3-cyclohexene-1-carboxylate <=> (1R,6R)-6-Hydroxy-2-succinylcyclohexa-2,4-diene-1-carboxylate + Pyruvate (R08166, EC 4.2.99.20). Catalysed by 2-succinyl-6-hydroxy-2,4-cyclohexadiene-1-carboxylate synthase: Asd1617_03318.
4) (1R,6R)-6-Hydroxy-2-succinylcyclohexa-2,4-diene-1-carboxylate => 2-Succinylbenzoate. 2-Succinylbenzoate + H2O <=> (1R,6R)-6-Hydroxy-2-succinylcyclohexa-2,4-diene-1-carboxylate (R04031, EC 4.2.1.113). Catalysed by o-succinylbenzoate synthase: Asd1617_03316.
5) 2-Succinylbenzoate => 2-Succinylbenzoyl-CoA. ATP + 2-Succinylbenzoate + CoA <=> AMP + Diphosphate + 2-Succinylbenzoyl-CoA (R04030, EC 6.2.1.26). Catalysed by o-succinylbenzoate---CoA ligase: Asd1617_03315.
6) 2-Succinylbenzoyl-CoA => 1,4-Dihydroxy-2-naphthoyl-CoA. 2-Succinylbenzoyl-CoA <=> 1,4-Dihydroxy-2-naphthoyl-CoA + H2O (R07263, EC 4.1.3.36). Catalysed by naphthoate synthase: Asd1617_03317.
7) 1,4-Dihydroxy-2-naphthoyl-CoA => 1,4-Dihydroxy-2-naphthoate. 1,4-Dihydroxy-2-naphthoyl-CoA + H2O <=> 1,4-Dihydroxy-2-naphthoate + CoA (R07262, EC 3.1.2.28). Catalysed by 1,4-dihydroxy-2-naphthoyl-CoA hydrolase: Asd1617_02247.
8) 1,4-Dihydroxy-2-naphthoate + all-trans-Polyprenyl diphosphate => Demethylmenaquinol. all-trans-Polyprenyl diphosphate + 1,4-Dihydroxy-2-naphthoate <=> Demethylmenaquinol + Diphosphate + CO2 (R10757, EC 2.5.1.74). Catalysed by 1,4-dihydroxy-2-naphthoate polyprenyltransferase: Asd1617_05003.
9) Demethylmenaquinol => Menaquinol. Reaction R09736. No gene is listed for this step.

Reaction sequence 19 (genes listed for only part of it):
1) Chorismate <=> 4-Hydroxybenzoate. 4-Hydroxybenzoate + Pyruvate <=> Chorismate (R01302, EC 4.1.3.40). Catalysed by chorismate lyase: Asd1617_05964.
2) 4-Hydroxybenzoate + all-trans-Polyprenyl diphosphate => 4-Hydroxy-3-polyprenylbenzoate. all-trans-Polyprenyl diphosphate + 4-Hydroxybenzoate <=> 4-Hydroxy-3-polyprenylbenzoate + Diphosphate (R05000, EC 2.5.1.39). Catalysed by 4-hydroxybenzoate polyprenyltransferase: Asd1617_05963.
3) 4-Hydroxy-3-polyprenylbenzoate => 2-Polyprenylphenol. 2-Polyprenylphenol + CO2 <=> 4-Hydroxy-3-polyprenylbenzoate (R04985, EC 4.1.1.98). Catalysed by 4-hydroxy-3-polyprenylbenzoate decarboxylase: Asd1617_05125; flavin prenyltransferase: Asd1617_03382, Asd1617_03944.
4) 2-Polyprenylphenol => 2-Polyprenyl-6-hydroxyphenol. 2-Polyprenylphenol + NADPH + H+ + Oxygen <=> 2-Polyprenyl-6-hydroxyphenol + NADP+ + H2O (R08768, EC 1.14.13.240). Catalysed by 2-polyprenylphenol 6-hydroxylase: Asd1617_04240.
5) 2-Polyprenyl-6-hydroxyphenol => 2-Polyprenyl-6-methoxyphenol. 2-Polyprenyl-6-hydroxyphenol + S-Adenosyl-L-methionine <=> 2-Polyprenyl-6-methoxyphenol + S-Adenosyl-L-homocysteine (R08769, EC 2.1.1.222). Catalysed by 2-polyprenyl-6-hydroxyphenyl methylase / 3-demethylubiquinone-9 3-methyltransferase: Asd1617_03271.
6) 2-Polyprenyl-6-methoxyphenol => 2-Methoxy-6-all-trans-polyprenyl-1,4-benzoquinol. 2-Polyprenyl-6-methoxyphenol + Oxygen <=> 2-Methoxy-6-all-trans-polyprenyl-1,4-benzoquinol + H2O (R12658, EC 1.14.13.-). Catalysed by 2-octaprenyl-6-methoxyphenol hydroxylase: Asd1617_04239.
7) 2-Methoxy-6-all-trans-polyprenyl-1,4-benzoquinol => 5-Methoxy-2-methyl-3-(all-trans-polyprenyl)benzene-1,4-diol. Reaction R09737. No gene is listed for this step.
8) 5-Methoxy-2-methyl-3-(all-trans-polyprenyl)benzene-1,4-diol => 3-Demethylubiquinol. 5-Methoxy-2-methyl-3-(all-trans-polyprenyl)benzene-1,4-diol + Reduced acceptor + Oxygen <=> 3-Demethylubiquinol + Acceptor + H2O (R12067, EC 1.14.99.60). Catalysed by 3-demethoxyubiquinol 3-hydroxylase: Asd1617_00763.
9) 3-Demethylubiquinol => Ubiquinol. S-Adenosyl-L-methionine + 3-Demethylubiquinol <=> S-Adenosyl-L-homocysteine + Ubiquinol (R12657, EC 2.1.1.64). Catalysed by 2-polyprenyl-6-hydroxyphenyl methylase / 3-demethylubiquinone-9 3-methyltransferase: Asd1617_03271.

Reaction sequence 20 (genes listed for only part of it):
1) Cob(II)yrinate a,c diamide => Adenosyl cobyrinate a,c diamide. 2 ATP + 2 Cob(II)yrinate a,c diamide + [Reduced NADPH---hemoprotein reductase] <=> 2 Triphosphate + 2 Adenosyl cobyrinate a,c diamide + [Oxidized NADPH---hemoprotein reductase] (R12184, EC 2.5.1.17). Catalysed by cob(I)alamin adenosyltransferase: Asd1617_01757.
2) Adenosyl cobyrinate a,c diamide => Adenosyl cobyrinate hexaamide. Reaction R05225. No gene is listed for this step.
3) Adenosyl cobyrinate hexaamide => Adenosyl cobinamide. Reaction R07302. No gene is listed for this step.
4) Adenosyl cobinamide => Adenosyl cobinamide phosphate. Adenosyl cobinamide + ATP <=> Adenosyl cobinamide phosphate + ADP (R05221, EC 2.7.1.156). Catalysed by adenosylcobinamide kinase / adenosylcobinamide-phosphate guanylyltransferase: Asd1617_03033. Alternatively: Adenosyl cobinamide + GTP <=> Adenosyl cobinamide phosphate + GDP (R06558, EC 2.7.1.156). Catalysed by adenosylcobinamide kinase / adenosylcobinamide-phosphate guanylyltransferase: Asd1617_03033.
5) Adenosyl cobinamide phosphate => Adenosine-GDP-cobinamide. Adenosyl cobinamide phosphate + GTP <=> Adenosine-GDP-cobinamide + Diphosphate (R05222, EC 2.7.7.62). Catalysed by adenosylcobinamide kinase / adenosylcobinamide-phosphate guanylyltransferase: Asd1617_03033.
6) New starting compound: Dimethylbenzimidazole => N1-(5-Phospho-alpha-D-ribosyl)-5,6-dimethylbenzimidazole. Nicotinate D-ribonucleotide + Dimethylbenzimidazole <=> Nicotinate + N1-(5-Phospho-alpha-D-ribosyl)-5,6-dimethylbenzimidazole + H+ (R04148, EC 2.4.2.21). Catalysed by nicotinate-nucleotide--dimethylbenzimidazole phosphoribosyltransferase: Asd1617_03035.
7) N1-(5-Phospho-alpha-D-ribosyl)-5,6-dimethylbenzimidazole => alpha-Ribazole. N1-(5-Phospho-alpha-D-ribosyl)-5,6-dimethylbenzimidazole + H2O <=> alpha-Ribazole + Orthophosphate (R04594, EC 3.1.3.73). Catalysed by alpha-ribazole phosphatase: Asd1617_00727.
8) Adenosine-GDP-cobinamide + alpha-Ribazole => Cobamide coenzyme. Cobamide coenzyme + GMP <=> Adenosine-GDP-cobinamide + alpha-Ribazole (R05223, EC 2.7.8.26). Catalysed by adenosylcobinamide-GDP ribazoletransferase: Asd1617_03034.

Reaction sequence 21 (genes listed for only part of it):
1) Chorismate <=> 4-Hydroxybenzoate. Reaction R01302 (Asd1617_05964), as in step 1 of reaction sequence 19.
2) 4-Hydroxybenzoate + all-trans-Polyprenyl diphosphate => 4-Hydroxy-3-polyprenylbenzoate. Reaction R05000 (Asd1617_05963), as in step 2 of reaction sequence 19.
3) 4-Hydroxy-3-polyprenylbenzoate => 2-Polyprenylphenol. Reaction R04985 (Asd1617_05125, Asd1617_03382, Asd1617_03944), as in step 3 of reaction sequence 19.
4) 2-Polyprenylphenol => 2-Polyprenyl-6-hydroxyphenol. 2-Polyprenylphenol + Prephenate + Acceptor <=> 2-Polyprenyl-6-hydroxyphenol + Phenylpyruvate + CO2 + Reduced acceptor (R13439, EC 1.97.1.15). Catalysed by 2-(all-trans-polyprenyl)phenol 6-hydroxylase (prephenate) UbiU: Asd1617_04446; 2-(all-trans-polyprenyl)phenol 6-hydroxylase (prephenate) UbiV: Asd1617_04447.
5) 2-Polyprenyl-6-hydroxyphenol => 2-Polyprenyl-6-methoxyphenol. Reaction R08769 (Asd1617_03271), as in step 5 of reaction sequence 19.
6) 2-Polyprenyl-6-methoxyphenol => 2-Methoxy-6-all-trans-polyprenyl-1,4-benzoquinol. 2-Polyprenyl-6-methoxyphenol + Prephenate + Acceptor <=> 2-Methoxy-6-all-trans-polyprenyl-1,4-benzoquinol + Phenylpyruvate + CO2 + Reduced acceptor (R13440, EC 1.97.1.15). Catalysed by 2-(all-trans-polyprenyl)phenol 6-hydroxylase (prephenate) UbiU: Asd1617_04446; 2-(all-trans-polyprenyl)phenol 6-hydroxylase (prephenate) UbiV: Asd1617_04447.
7) 2-Methoxy-6-all-trans-polyprenyl-1,4-benzoquinol => 5-Methoxy-2-methyl-3-(all-trans-polyprenyl)benzene-1,4-diol. Reaction R09737. No gene is listed for this step.
8) 5-Methoxy-2-methyl-3-(all-trans-polyprenyl)benzene-1,4-diol => 3-Demethylubiquinol. 5-Methoxy-2-methyl-3-(all-trans-polyprenyl)benzene-1,4-diol + Prephenate + Acceptor <=> 3-Demethylubiquinol + Phenylpyruvate + CO2 + Reduced acceptor (R13441, EC 1.97.1.15). Catalysed by 2-(all-trans-polyprenyl)phenol 6-hydroxylase (prephenate) UbiU: Asd1617_04446; 2-(all-trans-polyprenyl)phenol 6-hydroxylase (prephenate) UbiV: Asd1617_04447.
9) 3-Demethylubiquinol => Ubiquinol. Reaction R12657 (Asd1617_03271), as in step 9 of reaction sequence 19.

Reaction sequence 22 (genes listed for only part of it):
1) Tetrahydrofolate => 5,10-Methylenetetrahydrofolate. 5,10-Methylenetetrahydrofolate + Glycine + H2O <=> Tetrahydrofolate + L-Serine (R00945, EC 2.1.2.1). Catalysed by glycine hydroxymethyltransferase: Asd1617_03694.
2) 5,10-Methylenetetrahydrofolate <=> 5,10-Methenyltetrahydrofolate. 5,10-Methylenetetrahydrofolate + NADP+ <=> 5,10-Methenyltetrahydrofolate + NADPH (R01220, EC 1.5.1.5). Catalysed by methylenetetrahydrofolate dehydrogenase (NADP+) / methenyltetrahydrofolate cyclohydrolase: Asd1617_00344.
3) 5,10-Methenyltetrahydrofolate <=> 10-Formyltetrahydrofolate. 5,10-Methenyltetrahydrofolate + H2O <=> 10-Formyltetrahydrofolate + H+ (R01655, EC 3.5.4.9). Catalysed by methylenetetrahydrofolate dehydrogenase (NADP+) / methenyltetrahydrofolate cyclohydrolase: Asd1617_00344.
4) 10-Formyltetrahydrofolate => Tetrahydrofolate. Reaction R00943. No gene is listed for this step.

Further reactions:
Coproporphyrin III => Fe-coproporphyrin III. Fe-coproporphyrin III + 2 H+ <=> Coproporphyrin III + Fe2+ (R11329, EC 4.99.1.9). Catalysed by protoporphyrin/coproporphyrin ferrochelatase: Asd1617_00577.
D-Fructose 6-phosphate => D-Mannose 6-phosphate. D-Mannose 6-phosphate <=> D-Fructose 6-phosphate (R00772, EC 5.3.1.8). Catalysed by mannose-6-phosphate isomerase: Asd1617_02454.
D-Glucose 1-phosphate => UDP-glucose. UTP + D-Glucose 1-phosphate <=> Diphosphate + UDP-glucose (R00289, EC 2.7.7.9). Catalysed by UTP--glucose-1-phosphate uridylyltransferase: Asd1617_01690, Asd1617_02987.
UDP-glucose => UDP-glucuronate. UDP-glucose + H2O + 2 NAD+ <=> UDP-glucuronate + 2 NADH + 2 H+ (R00286, EC 1.1.1.22). Catalysed by UDPglucose 6-dehydrogenase: Asd1617_02994.
beta-D-Glucuronoside => D-Glucuronate. H2O + beta-D-Glucuronoside <=> D-Glucuronate + Alcohol (R01478, EC 3.2.1.31). Catalysed by beta-glucuronidase: Asd1617_02467.
Thiamin monophosphate => Thiamine. Thiamin monophosphate + H2O <=> Thiamine + Orthophosphate (R02135, EC 3.1.3.1). Catalysed by alkaline phosphatase: Asd1617_00464.
8-Amino-7-(carboxyamino)nonanoate => Dethiobiotin. 8-Amino-7-(carboxyamino)nonanoate + ATP <=> Dethiobiotin + ADP + Orthophosphate (R12934, EC 6.3.3.3). Catalysed by dethiobiotin synthetase: Asd1617_01041, Asd1617_02087.
Chorismate => 4-Amino-4-deoxychorismate. Chorismate + L-Glutamine <=> 4-Amino-4-deoxychorismate + L-Glutamate (R01716, EC 2.6.1.85). Catalysed by para-aminobenzoate synthetase component II: Asd1617_04645; para-aminobenzoate synthetase component I: Asd1617_02293.
4-Amino-4-deoxychorismate => 4-Aminobenzoate. 4-Amino-4-deoxychorismate <=> 4-Aminobenzoate + Pyruvate (R05553, EC 4.1.3.38). Catalysed by 4-amino-4-deoxychorismate lyase: Asd1617_02758.
Phylloquinone => Phylloquinol. Phylloquinone + NADH + H+ <=> Phylloquinol + NAD+ (R03816, EC 1.6.5.2). Catalysed by NAD(P)H dehydrogenase (quinone): Asd1617_01240; NAD(P)H dehydrogenase (quinone): Asd1617_05747.
GTP => 7,8-Dihydroneopterin 3'-triphosphate. GTP + H2O <=> 7,8-Dihydroneopterin 3'-triphosphate + Formate (R00424, EC 3.5.4.16). Catalysed by GTP cyclohydrolase IA: Asd1617_02867.
7,8-Dihydroneopterin 3'-triphosphate => 6-Pyruvoyltetrahydropterin. 7,8-Dihydroneopterin 3'-triphosphate <=> 6-Pyruvoyltetrahydropterin + Triphosphate (R04286, EC 4.2.3.12). Catalysed by 6-pyruvoyltetrahydropterin/6-carboxytetrahydropterin synthase: Asd1617_03974.
4-Methyl-5-(2-phosphooxyethyl)thiazole + 4-Amino-5-hydroxymethyl-2-methylpyrimidine diphosphate => Thiamin monophosphate. 4-Amino-5-hydroxymethyl-2-methylpyrimidine diphosphate + 4-Methyl-5-(2-phosphooxyethyl)thiazole <=> Diphosphate + Thiamin monophosphate (R03223, EC 2.5.1.3). Catalysed by thiamine-phosphate pyrophosphorylase: Asd1617_04924.
Menaquinone => Menaquinol. Menaquinone + H+ + NADH <=> Menaquinol + NAD+ (R02964, EC 1.6.5.2). Catalysed by NAD(P)H dehydrogenase (quinone): Asd1617_01240; NAD(P)H dehydrogenase (quinone): Asd1617_05747.
NAD+ => NADP+. ATP + NAD+ <=> ADP + NADP+ (R00104, EC 2.7.1.23). Catalysed by NAD+ kinase: Asd1617_03754.
Dihydrofolate <=> Folate. Dihydrofolate + NAD+ <=> Folate + NADH + H+ (R02235, EC 1.5.1.3). Catalysed by dihydrofolate reductase: Asd1617_00081.
Folate => Tetrahydrofolate. Tetrahydrofolate + 2 NAD+ <=> Folate + 2 NADH + 2 H+ (R00937, EC 1.5.1.3). Catalysed by dihydrofolate reductase: Asd1617_00081.
Tetrahydrofolate <=> THF-L-glutamate. ATP + Tetrahydrofolate + L-Glutamate <=> ADP + Orthophosphate + THF-L-glutamate (R00942, EC 6.3.2.17). Catalysed by dihydrofolate synthase / folylpolyglutamate synthase: Asd1617_03386.
Folate => Tetrahydrofolate. Tetrahydrofolate + 2 NADP+ <=> Folate + 2 NADPH + 2 H+ (R00940, EC 1.5.1.3). Catalysed by dihydrofolate reductase: Asd1617_00081.
Dihydrofolate <=> Folate. Dihydrofolate + NADP+ <=> Folate + NADPH + H+ (R02236, EC 1.5.1.3). Catalysed by dihydrofolate reductase: Asd1617_00081.
4-Amino-5-hydroxymethyl-2-methylpyrimidine => 4-Amino-2-methyl-5-(phosphooxymethyl)pyrimidine. ATP + 4-Amino-5-hydroxymethyl-2-methylpyrimidine <=> ADP + 4-Amino-2-methyl-5-(phosphooxymethyl)pyrimidine (R03471, EC 2.7.1.49). Catalysed by hydroxymethylpyrimidine/phosphomethylpyrimidine kinase: Asd1617_03076.
5-(2-Hydroxyethyl)-4-methylthiazole => 4-Methyl-5-(2-phosphooxyethyl)thiazole. ATP + 5-(2-Hydroxyethyl)-4-methylthiazole <=> ADP + 4-Methyl-5-(2-phosphooxyethyl)thiazole (R04448, EC 2.7.1.50). Catalysed by hydroxyethylthiazole kinase: Asd1617_03077.
Enzyme N6-(dihydrolipoyl)lysine <=> Enzyme N6-(lipoyl)lysine. Enzyme N6-(dihydrolipoyl)lysine + NAD+ <=> Enzyme N6-(lipoyl)lysine + NADH + H+ (R07618, EC 1.8.1.4). Catalysed by dihydrolipoyl dehydrogenase: Asd1617_00170.
Pyridoxal <=> Pyridoxal phosphate. ATP + Pyridoxal <=> ADP + Pyridoxal phosphate (R00174, EC 2.7.1.35). Catalysed by pyridoxine kinase: Asd1617_02499, Asd1617_03519.
L-Methionine => S-Adenosyl-L-methionine. Orthophosphate + Diphosphate + S-Adenosyl-L-methionine <=> ATP + L-Methionine + H2O (R00177, EC 2.5.1.6). Catalysed by S-adenosylmethionine synthetase: Asd1617_04176.
Nicotinamide => Nicotinate. Nicotinamide + H2O <=> Nicotinate + Ammonia (R01268, EC 3.5.1.19). Catalysed by nicotinamidase/pyrazinamidase: Asd1617_02010.
Nicotinate => Nicotinate D-ribonucleotide. Nicotinate D-ribonucleotide + Diphosphate + ADP + Orthophosphate <=> Nicotinate + 5-Phospho-alpha-D-ribose 1-diphosphate + ATP + H2O + H+ (R01724, EC 6.3.4.21). Catalysed by nicotinate phosphoribosyltransferase: Asd1617_03135.
Cob(I)alamin => Cobamide coenzyme. ATP + Cob(I)alamin <=> Triphosphate + Cobamide coenzyme (R01492, EC 2.5.1.17). Catalysed by cob(I)alamin adenosyltransferase: Asd1617_01757.
Pyridoxine <=> Pyridoxine phosphate. ATP + Pyridoxine <=> ADP + Pyridoxine phosphate (R01909, EC 2.7.1.35). Catalysed by pyridoxine kinase: Asd1617_02499, Asd1617_03519.
L-Cysteine => [Enzyme]-S-sulfanylcysteine. [Enzyme]-cysteine + L-Cysteine <=> [Enzyme]-S-sulfanylcysteine + L-Alanine (R07460, EC 2.8.1.7). Catalysed by cysteine desulfurase: Asd1617_03672.
Octanoic acid => [Lipoyl-carrier protein E2]-N6-octanoyl-L-lysine. ATP + Octanoic acid + Lipoyl-carrier protein E2 <=> [Lipoyl-carrier protein E2]-N6-octanoyl-L-lysine + AMP + Diphosphate (R12429, EC 6.3.1.20). Catalysed by lipoate---protein ligase: Asd1617_06126.
7,8-Dihydrobiopterin => Tetrahydrobiopterin. Tetrahydrobiopterin + NADP+ <=> 7,8-Dihydrobiopterin + NADPH + H+ (R11765, EC 1.5.1.3). Catalysed by dihydrofolate reductase: Asd1617_00081.
THF-polyglutamate <=> THF-polyglutamate. ATP + THF-polyglutamate(n) + L-Glutamate <=> ADP + Orthophosphate + THF-polyglutamate(n+1) (R04241, EC 6.3.2.17). Catalysed by dihydrofolate synthase / folylpolyglutamate synthase: Asd1617_03386.

Other genes on the map:
Asd1617_04445: Sterol binding protein [K24843]

The pathway described above: Biosynthesis of cofactors - Shigella dysenteriae 1617 (serotype 1)
KEGG pathway sdz01240

Modules complete in this genome:
Riboflavin biosynthesis, plants and bacteria, GTP => riboflavin/FMN/FAD (M00125)
Tetrahydrofolate biosynthesis, GTP => THF (M00126)
Adenine ribonucleotide biosynthesis, IMP => ADP,ATP (M00049)
De novo pyrimidine biosynthesis, glutamine (+ PRPP) => UMP (M00051)
Pyrimidine ribonucleotide biosynthesis, UMP => UDP/UTP,CDP/CTP (M00052)
NAD biosynthesis, aspartate => quinolinate => NAD (M00115)
Glutathione biosynthesis, glutamate => glutathione (M00118)
Pantothenate biosynthesis, valine/L-aspartate => pantothenate (M00119)
Coenzyme A biosynthesis, pantothenate => CoA (M00120)
Heme biosynthesis, plants and bacteria, glutamate => heme (M00121)
Biotin biosynthesis, pimeloyl-ACP/CoA => biotin (M00123)
Pyridoxal phosphate biosynthesis, erythrose-4P => pyridoxal-P (M00124)
Pimeloyl-ACP biosynthesis, BioC-BioH pathway, malonyl-ACP => pimeloyl-ACP (M00572)
Siroheme biosynthesis, glutamyl-tRNA => siroheme (M00846)
Lipoic acid biosynthesis, plants and bacteria, octanoyl-ACP => dihydrolipoyl-E2/H (M00881)
Molybdenum cofactor biosynthesis, GTP => molybdenum cofactor (M00880)
